Model Exported from COBRA Toolbox (emilpaulitz/PCM): fatty acid synthesis
Organism: Arabidopsis thaliana
39 reactions and 21 genes.

reaction | equation | compartment | EC | gene rule | PMID
ACoAC_h: A-CoA carboxylase | Adenosine 5-triphosphate + [FA0705] CoA 2:0 [Acetyl coenzyme A] + Bicarbonate → Adenosine 5-diphosphate + Orthophosphate + H+, proton + [FA0705] CoA 3:1;O2 [Malonyl-Coenzyme A] | chloroplast | 6.4.1.2 | (accD [AtCg00500] and CAC3 [At2g38040] and BCCP2 [At5g15530] and lcl_NC_052351.1_prot_XP_038882709.1_2765) or (accD [AtCg00500] and CAC3 [At2g38040] and CAC1 [At5g16390] and lcl_NC_052351.1_prot_XP_038882709.1_2765) | -
ENR_NADH_h1: enoyl-(acyl carrier protein) reductase | Nicotinamide adenine dinucleotide - reduced + H+, proton + [FA0706] 4:1(2E)-acp [But-2-enoyl-(acyl-carrier-protein)] → Nicotinamide adenine dinucleotide + [FA0706] 4:0-acp [Butyryl-(acyl-carrier-protein)] | chloroplast | 1.3.1.9 | LOC120071562 or lcl_NC_052350.1_prot_XP_038879825.1_1605 or lcl_NC_052350.1_prot_XP_038879826.1_1606 | -
KASI_h1: ketoacyl-(ACP) synthase I | H+, proton + Malonyl-acyl-carrier-protein + [FA0706] 4:0-acp [Butyryl-(acyl-carrier-protein)] → CO2, carbon dioxide + holo-[acyl-carrier-protein] + [FA0706] 6:1;O-acp [3-Oxohexanoyl-(acyl-carrier-protein)] | chloroplast | 2.3.1.41 | LOC120083380 or lcl_NC_052356.1_prot_XP_038895052.1_2087 or lcl_NC_052356.1_prot_XP_038895053.1_2088 | 21081696
R01626: malonyl-CoA:[acyl-carrier-protein] S-malonyltransferase | [FA0705] CoA 3:1;O2 [Malonyl-Coenzyme A] + holo-[acyl-carrier-protein] ⇌ Coenzyme A + Malonyl-acyl-carrier-protein | chloroplast | 2.3.1.39, 2.3.1.85, 2.3.1.86, 2.3.1.- | lcl_NC_052356.1_prot_XP_038893532.1_435 | -
KASI_h2: ketoacyl-(ACP) synthase I | H+, proton + Malonyl-acyl-carrier-protein + [FA0706] 6:0-acp [Hexanoyl-(acyl-carrier-protein)] → CO2, carbon dioxide + holo-[acyl-carrier-protein] + [FA0706] 8:1;O-acp [3-Oxooctanoyl-(acyl-carrier-protein)] | chloroplast | 2.3.1.41 | LOC120083380 or lcl_NC_052356.1_prot_XP_038895052.1_2087 or lcl_NC_052356.1_prot_XP_038895053.1_2088 | 21081696
R08158: decanoyl-[acyl-carrier protein] hydrolase | H2O, water + [FA0706] 10:0-acp [Decanoyl-(acyl-carrier-protein)] ⇌ H+, proton + holo-[acyl-carrier-protein] + Decanoic acid | chloroplast | 3.1.2.21 | Q39473 | -
ENR_NADH_h2: enoyl-(acyl carrier protein) reductase | Nicotinamide adenine dinucleotide - reduced + H+, proton + [FA0706] 6:1(2E)-acp [trans-Hex-2-enoyl-(acyl-carrier-protein)] → Nicotinamide adenine dinucleotide + [FA0706] 6:0-acp [Hexanoyl-(acyl-carrier-protein)] | chloroplast | 1.3.1.9 | LOC120071562 or lcl_NC_052350.1_prot_XP_038879825.1_1605 or lcl_NC_052350.1_prot_XP_038879826.1_1606 | -
ENR_NADH_h3: enoyl-(acyl carrier protein) reductase | Nicotinamide adenine dinucleotide - reduced + H+, proton + [FA0706] 8:1(2E)-acp [trans-Oct-2-enoyl-(acyl-carrier-protein)] → Nicotinamide adenine dinucleotide + [FA0706] 8:0-acp [Octanoyl-(acyl-carrier-protein)] | chloroplast | 1.3.1.9 | LOC120071562 or lcl_NC_052350.1_prot_XP_038879825.1_1605 or lcl_NC_052350.1_prot_XP_038879826.1_1606 | -
KASI_h3: ketoacyl-(ACP) synthase I | H+, proton + Malonyl-acyl-carrier-protein + [FA0706] 8:0-acp [Octanoyl-(acyl-carrier-protein)] → CO2, carbon dioxide + holo-[acyl-carrier-protein] + [FA0706] 10:1;O-acp [3-Oxodecanoyl-(acyl-carrier-protein)] | chloroplast | 2.3.1.41 | LOC120083380 or lcl_NC_052356.1_prot_XP_038895052.1_2087 or lcl_NC_052356.1_prot_XP_038895053.1_2088 | 21081696
R04014: dodecanoyl-[acyl-carrier-protein] hydrolase | H2O, water + [FA0706] 12:0-acp [Lauroyl-(acyl-carrier-protein)] ⇌ H+, proton + holo-[acyl-carrier-protein] + Dodecanoic acid | chloroplast | 3.1.2.21 | FaTA [At3g25110] or AT4G13050 [At4g13050] | -
ENR_NADH_h4: enoyl-(acyl carrier protein) reductase | Nicotinamide adenine dinucleotide - reduced + H+, proton + [FA0706] 10:1(2E)-acp [10:1(2E)-acp [trans-Dec-2-enoyl-(acyl-carrier-protein)]] → Nicotinamide adenine dinucleotide + [FA0706] 10:0-acp [Decanoyl-(acyl-carrier-protein)] | chloroplast | 1.3.1.9 | LOC120071562 or lcl_NC_052350.1_prot_XP_038879825.1_1605 or lcl_NC_052350.1_prot_XP_038879826.1_1606 | -
KASI_h4: ketoacyl-(ACP) synthase I | H+, proton + Malonyl-acyl-carrier-protein + [FA0706] 10:0-acp [Decanoyl-(acyl-carrier-protein)] → CO2, carbon dioxide + holo-[acyl-carrier-protein] + [FA0706] 12:1;O-acp [3-Oxododecanoyl-(acyl-carrier-protein)] | chloroplast | 2.3.1.41 | LOC120083380 or lcl_NC_052356.1_prot_XP_038895052.1_2087 or lcl_NC_052356.1_prot_XP_038895053.1_2088 | 21081696
R08157: octanoyl-[acyl-carrier protein] hydrolase | H2O, water + [FA0706] 8:0-acp [Octanoyl-(acyl-carrier-protein)] ⇌ holo-[acyl-carrier-protein] + Octanoic acid | chloroplast | 3.1.2.21 | Q39473 | -
KAR_h5: 3-oxoacyl-(acyl-carrier-protein) reductase | Nicotinamide adenine dinucleotide phosphate - reduced + H+, proton + [FA0706] 12:1;O-acp [3-Oxododecanoyl-(acyl-carrier-protein)] → Nicotinamide adenine dinucleotide phosphate + [FA0706] 12:0;O-acp [(R)-3-Hydroxydodecanoyl-(acyl-carrier-protein)] | chloroplast | 1.1.1.100 | - | -
HAD_h5: 3-hydroxyacyl-(acyl-carrier-protein) dehydratase | [FA0706] 12:0;O-acp [(R)-3-Hydroxydodecanoyl-(acyl-carrier-protein)] → H2O, water + [FA0706] 12:1(2E)-acp [trans-Dodec-2-enoyl-(acyl-carrier-protein)] | chloroplast | 4.2.1.59 | LOC120092139 | 19101548
R08159: tetradecanoyl-[acyl-carrier protein] hydrolase | H2O, water + [FA0706] 14:0-acp [Tetradecanoyl-(acyl-carrier-protein)] → holo-[acyl-carrier-protein] + Tetradecanoic acid | chloroplast | 3.1.2.14 | FaTA [At3g25110] or AT4G13050 [At4g13050] | -
ENR_NADH_h5: enoyl-(acyl carrier protein) reductase | Nicotinamide adenine dinucleotide - reduced + H+, proton + [FA0706] 12:1(2E)-acp [trans-Dodec-2-enoyl-(acyl-carrier-protein)] → Nicotinamide adenine dinucleotide + [FA0706] 12:0-acp [Lauroyl-(acyl-carrier-protein)] | chloroplast | 1.3.1.9 | LOC120071562 or lcl_NC_052350.1_prot_XP_038879825.1_1605 or lcl_NC_052350.1_prot_XP_038879826.1_1606 | -
KASI_h5: ketoacyl-(ACP) synthase I | H+, proton + Malonyl-acyl-carrier-protein + [FA0706] 12:0-acp [Lauroyl-(acyl-carrier-protein)] → CO2, carbon dioxide + holo-[acyl-carrier-protein] + [FA0706] 14:1;O-acp [3-Oxotetradecanoyl-(acyl-carrier-protein)] | chloroplast | 2.3.1.41 | LOC120083380 or lcl_NC_052356.1_prot_XP_038895052.1_2087 or lcl_NC_052356.1_prot_XP_038895053.1_2088 | 21081696
KAR_h6: 3-oxoacyl-(acyl-carrier-protein) reductase | Nicotinamide adenine dinucleotide phosphate - reduced + H+, proton + [FA0706] 14:1;O-acp [3-Oxotetradecanoyl-(acyl-carrier-protein)] → Nicotinamide adenine dinucleotide phosphate + [FA0706] 14:0;O-acp [(3R)-3-Hydroxytetradecanoyl-(acyl-carrier-protein)] | chloroplast | 1.1.1.100 | - | -
HAD_h6: 3-hydroxyacyl-(acyl-carrier-protein) dehydratase | [FA0706] 14:0;O-acp [(3R)-3-Hydroxytetradecanoyl-(acyl-carrier-protein)] → H2O, water + [FA0706] 14:1(2E)-acp [trans-Tetradec-2-enoyl-(acyl-carrier-protein)] | chloroplast | 4.2.1.59 | LOC120092139 | 19101548
ENR_NADH_h6: enoyl-(acyl carrier protein) reductase | Nicotinamide adenine dinucleotide - reduced + H+, proton + [FA0706] 14:1(2E)-acp [trans-Tetradec-2-enoyl-(acyl-carrier-protein)] → Nicotinamide adenine dinucleotide + [FA0706] 14:0-acp [Tetradecanoyl-(acyl-carrier-protein)] | chloroplast | 1.3.1.9 | LOC120071562 or lcl_NC_052350.1_prot_XP_038879825.1_1605 or lcl_NC_052350.1_prot_XP_038879826.1_1606 | -
KASI_h6: ketoacyl-(ACP) synthase I | H+, proton + Malonyl-acyl-carrier-protein + [FA0706] 14:0-acp [Tetradecanoyl-(acyl-carrier-protein)] → CO2, carbon dioxide + holo-[acyl-carrier-protein] + [FA0706] 16:1;O-acp [3-Oxohexadecanoyl-(acyl-carrier-protein)] | chloroplast | 2.3.1.41 | LOC120083380 or lcl_NC_052356.1_prot_XP_038895052.1_2087 or lcl_NC_052356.1_prot_XP_038895053.1_2088 | 21081696
KAR_h7: 3-oxoacyl-(acyl-carrier-protein) reductase | Nicotinamide adenine dinucleotide phosphate - reduced + H+, proton + [FA0706] 16:1;O-acp [3-Oxohexadecanoyl-(acyl-carrier-protein)] → Nicotinamide adenine dinucleotide phosphate + [FA0706] 16:0;O-acp [(3R)-3-Hydroxypalmitoyl-(acyl-carrier-protein)] | chloroplast | 1.1.1.100 | - | -
HAD_h7: 3-hydroxyacyl-(acyl-carrier-protein) dehydratase | [FA0706] 16:0;O-acp [(3R)-3-Hydroxypalmitoyl-(acyl-carrier-protein)] → H2O, water + [FA0706] 16:1(2E)-acp [trans-Hexadec-2-enoyl-(acyl-carrier-protein)] | chloroplast | 4.2.1.59 | LOC120092139 | 19101548
ENR_NADH_h7: enoyl-(acyl carrier protein) reductase | Nicotinamide adenine dinucleotide - reduced + H+, proton + [FA0706] 16:1(2E)-acp [trans-Hexadec-2-enoyl-(acyl-carrier-protein)] → Nicotinamide adenine dinucleotide + [FA0706] 16:0-acp [Hexadecanoyl-[acyl-carrier-protein]] | chloroplast | 1.3.1.9 | LOC120071562 or lcl_NC_052350.1_prot_XP_038879825.1_1605 or lcl_NC_052350.1_prot_XP_038879826.1_1606 | -
KASII_h: ketoacyl-(ACP) synthase II | H+, proton + Malonyl-acyl-carrier-protein + [FA0706] 16:0-acp [Hexadecanoyl-[acyl-carrier-protein]] → CO2, carbon dioxide + holo-[acyl-carrier-protein] + [FA0706] 18:1;O-acp [3-Oxostearoyl-(acyl-carrier-protein)] | chloroplast | 2.3.1.179 | - | -
KAR_h8: 3-oxoacyl-(acyl-carrier-protein) reductase | Nicotinamide adenine dinucleotide phosphate - reduced + H+, proton + [FA0706] 18:1;O-acp [3-Oxostearoyl-(acyl-carrier-protein)] → Nicotinamide adenine dinucleotide phosphate + [FA0706] 18:0;O-acp [(R)-3-Hydroxyoctadecanoyl-(acyl-carrier-protein)] | chloroplast | 1.1.1.100 | - | -
HAD_h8: 3-hydroxyacyl-(acyl-carrier-protein) dehydratase | [FA0706] 18:0;O-acp [(R)-3-Hydroxyoctadecanoyl-(acyl-carrier-protein)] → H2O, water + [FA0706] 18:1(2E)-acp [trans-Octadec-2-enoyl-(acyl-carrier-protein)] | chloroplast | 4.2.1.59 | LOC120092139 | 19101548
ENR_NADH_h8: enoyl-(acyl carrier protein) reductase | Nicotinamide adenine dinucleotide - reduced + H+, proton + [FA0706] 18:1(2E)-acp [trans-Octadec-2-enoyl-(acyl-carrier-protein)] → Nicotinamide adenine dinucleotide + [FA0706] 18:0-acp [Stearoyl-(acyl-carrier-protein)] | chloroplast | 1.3.1.9 | LOC120071562 or lcl_NC_052350.1_prot_XP_038879825.1_1605 or lcl_NC_052350.1_prot_XP_038879826.1_1606 | -
SAD_h: stearoyl-(acyl-carrier-protein) 9-desaturase | O2, oxygen + 2 H+, proton + 2 Reduced ferredoxin + [FA0706] 18:0-acp [Stearoyl-(acyl-carrier-protein)] → 2 H2O, water + 2 Oxidized ferredoxin + [FA0706] 18:1(9Z)-acp [Oleoyl-(acyl-carrier-protein)] | chloroplast | 1.14.19.2 | LOC120075646 or lcl_NC_052352.1_prot_XP_038885157.1_538 or lcl_NC_052352.1_prot_XP_038885158.1_539 or lcl_NC_052354.1_prot_XP_038890737.1_1031 | 17072561
KAR_h1: 3-oxoacyl-(acyl-carrier-protein) reductase | Nicotinamide adenine dinucleotide phosphate - reduced + H+, proton + [FA0706] 4:0-acp [Acetoacetyl-(acyl-carrier-protein)] → Nicotinamide adenine dinucleotide phosphate + [FA0706] 4:0;3OH-acp [(3R)-3-Hydroxybutanoyl-(acyl-carrier-protein)] | chloroplast | 1.1.1.100 | - | -
HAD_h1: 3-hydroxyacyl-(acyl-carrier-protein) dehydratase | [FA0706] 4:0;3OH-acp [(3R)-3-Hydroxybutanoyl-(acyl-carrier-protein)] → H2O, water + [FA0706] 4:1(2E)-acp [But-2-enoyl-(acyl-carrier-protein)] | chloroplast | 4.2.1.59 | LOC120092139 | 19101548
KAR_h2: 3-oxoacyl-(acyl-carrier-protein) reductase | Nicotinamide adenine dinucleotide phosphate - reduced + H+, proton + [FA0706] 6:1;O-acp [3-Oxohexanoyl-(acyl-carrier-protein)] → Nicotinamide adenine dinucleotide phosphate + [FA0706] 6:0;O-acp [(R)-3-Hydroxyhexanoyl-(acyl-carrier-protein)] | chloroplast | 1.1.1.100 | - | -
HAD_h2: 3-hydroxyacyl-(acyl-carrier-protein) dehydratase | [FA0706] 6:0;O-acp [(R)-3-Hydroxyhexanoyl-(acyl-carrier-protein)] → H2O, water + [FA0706] 6:1(2E)-acp [trans-Hex-2-enoyl-(acyl-carrier-protein)] | chloroplast | 4.2.1.59 | LOC120092139 | 19101548
KAR_h3: 3-oxoacyl-(acyl-carrier-protein) reductase | Nicotinamide adenine dinucleotide phosphate - reduced + H+, proton + [FA0706] 8:1;O-acp [3-Oxooctanoyl-(acyl-carrier-protein)] → Nicotinamide adenine dinucleotide phosphate + [FA0706] 8:1;O-acp [(3R)-3-Hydroxyoctanoyl-(acyl-carrier-protein)] | chloroplast | 1.1.1.100 | - | -
HAD_h3: 3-hydroxyacyl-(acyl-carrier-protein) dehydratase | [FA0706] 8:1;O-acp [(3R)-3-Hydroxyoctanoyl-(acyl-carrier-protein)] → H2O, water + [FA0706] 8:1(2E)-acp [trans-Oct-2-enoyl-(acyl-carrier-protein)] | chloroplast | 4.2.1.59 | LOC120092139 | 19101548
KAR_h4: 3-oxoacyl-(acyl-carrier-protein) reductase | Nicotinamide adenine dinucleotide phosphate - reduced + H+, proton + [FA0706] 10:1;O-acp [3-Oxodecanoyl-(acyl-carrier-protein)] → Nicotinamide adenine dinucleotide phosphate + [FA0706] 10:0;O-acp [(R)-3-Hydroxydecanoyl-(acyl-carrier-protein)] | chloroplast | 1.1.1.100 | - | -
HAD_h4: 3-hydroxyacyl-(acyl-carrier-protein) dehydratase | [FA0706] 10:0;O-acp [(R)-3-Hydroxydecanoyl-(acyl-carrier-protein)] → H2O, water + [FA0706] 10:1(2E)-acp [10:1(2E)-acp [trans-Dec-2-enoyl-(acyl-carrier-protein)]] | chloroplast | 4.2.1.59 | LOC120092139 | 19101548
KASIII_h: ketoacyl-(ACP) synthase III | [FA0705] CoA 2:0 [Acetyl coenzyme A] + H+, proton + Malonyl-acyl-carrier-protein → Coenzyme A + CO2, carbon dioxide + [FA0706] 4:0-acp [Acetoacetyl-(acyl-carrier-protein)] | chloroplast | 2.3.1.180 | LOC120068425 | 20547590

Genes: lcl_NC_052356.1_prot_XP_038893532.1_435, accD, CAC3, BCCP2, lcl_NC_052351.1_prot_XP_038882709.1_2765, CAC1, LOC120071562, lcl_NC_052350.1_prot_XP_038879825.1_1605, lcl_NC_052350.1_prot_XP_038879826.1_1606, LOC120092139, LOC120083380, lcl_NC_052356.1_prot_XP_038895052.1_2087, lcl_NC_052356.1_prot_XP_038895053.1_2088, LOC120068425, LOC120075646, lcl_NC_052352.1_prot_XP_038885157.1_538, lcl_NC_052352.1_prot_XP_038885158.1_539, lcl_NC_052354.1_prot_XP_038890737.1_1031, Q39473, FaTA, AT4G13050